Bacterial chemotaxis - Burkholderia cenocepacia J2315
KEGG pathway bcj02030
Organism: Burkholderia cenocepacia J2315 (Prokaryotes > Bacteria > Betaproteobacteria > Burkholderia)
Projected from a reference pathway through KEGG orthologs, so not all of it need apply to this organism.
Class: Cellular Processes > Cell motility

## Interactions and regulation (reference wiring, genes placed by orthology)
Key: -> activation, -| inhibition, => induced expression, =| repressed expression, --- binding, -+- dissociation, ..> indirect effect, -/- lost interaction, ... state change.
cheA/BCAM1195 [cheA] -> cheY/BCAM1199 [cheY]; cheB1/BCAS0631 [cheB]/BCAS0632 [cheBR] (phosphorylation)
cheB1/BCAS0631 [cheB]/BCAS0632 [cheBR] -> tar group (tar, BCAL0762 [mcp], BCAL1452 [mcp], BCAM0779 [mcp], BCAM0807 [mcp], BCAM1424 [mcp], BCAM1503 [mcp], BCAM1572 [mcp], BCAM2021 [mcp], BCAM2374 [mcp], BCAL1662 [tsr], BCAM1804 [tsr], BCAS0181 [tsr]); tsr/aer (demethylation, inhibition)
tsr/aer -> the complex of cheW + cheA/BCAM1195 [cheA]
tar group -> the complex of cheW + cheA/BCAM1195 [cheA]
cheY/BCAM1199 [cheY] ..> the complex of fliN + fliM + fliG
the complex of fliN + fliM + fliG ..> the complex of motA/pomA + motB/BCAM0778 [motB]
cheD -> tar group; tsr/aer
cheR/BCAS0632 [cheBR] -> tar group; tsr/aer (methylation, inhibition)
cheZ -| cheY/BCAM1199 [cheY] (dephosphorylation)
fliN -| cheY/BCAM1199 [cheY] (dephosphorylation)
D-Ribose -> BCAL1548 [rbsB] group (BCAL1548 [rbsB], BCAL1657 [rbsB], BCAM2018 [rbsB], BCAM2280 [rbsB])
Dipeptide -> dppA/BCAL0675 [dppA]
Serine -> BCAL1662 [tsr] group (tar, BCAL1662 [tsr], BCAM1804 [tsr], BCAS0181 [tsr])
BCAL1662 [tsr] group -> the complex of cheW + cheA/BCAM1195 [cheA]

## Genes
BCAL0762: putative methyl-accepting chemotaxis protein [K03406]
BCAL1452: putative methyl-accepting chemotaxis protein [K03406]
BCAM0779: putative methyl-accepting chemotaxis protein [K03406]
BCAM0807: putative methyl-accepting chemotaxis protein [K03406]
BCAM1424: methyl-accepting chemotaxis protein [K03406]
BCAM1503: putative methyl-accepting chemotaxis protein [K03406]
BCAM1572: methyl-accepting chemotaxis protein [K03406]
BCAM2021: methyl-accepting chemotaxis protein [K03406]
BCAM2374: putative methyl-accepting chemotaxis protein [K03406]
tar (BCAL0131): methyl-accepting chemotaxis protein [K05874]
BCAL1662: putative methyl-accepting chemotaxis protein [K05874]
BCAM1804: methyl-accepting chemotaxis protein [K05874]
tar (BCAM2689): putative methyl-accepting chemotaxis protein [K05874]
BCAS0181: putative methyl-accepting chemotaxis protein [K05874]
tsr (BCAM2563): methyl-accepting chemotaxis protein [K03776]
aer (BCAM2564): putative aerotaxis receptor [K03776]
BCAL1548: putative sugar ABC transport system, lipoprotein [K10439]
BCAL1657: putative ribose transport system, substrate-binding protein [K10439]
BCAM2018: ABC transporter, substrate-binding protein [K10439]
BCAM2280: putative solute-binding component of ABC transporter [K10439]
dppA (BCAL0544): putative periplasmic dipeptide transport protein [K12368]
BCAL0675: extracellular solute-binding protein [K12368]
dppA (BCAM1120): periplasmic dipeptide transport protein [K12368]
cheA (BCAL0129): chemotaxis two-component sensor kinase CheA [K03407; EC 2.7.13.3]
BCAM1195: two-component regulatory system, sensor kinase protein [K03407; EC 2.7.13.3]
cheW (BCAL0130): chemotaxis protein CheW [K03408]
cheY (BCAL0128): chemotaxis two-component response regulator CheY [K03413]
cheY (BCAL0135): chemotaxis protein CheY [K03413]
BCAM1199: two-component regulatory system, response regulator protein [K03413]
cheZ (BCAL0136): chemotaxis protein CheZ [K03414]
cheB1 (BCAL0134): chemotaxis response regulator protein-glutamate methylesterase 1 [K03412; EC 3.1.1.61, 3.5.1.44]
BCAS0631: putative CheB family methylesterase [K03412; EC 3.1.1.61, 3.5.1.44]
BCAS0632: hybrid two-component system kinase-response regulator protein [K13924; EC 2.1.1.80, 3.1.1.61]
cheD (BCAL0133): putative chemoreceptor glutamine deamidase cheD [K03411; EC 3.5.1.44]
cheR (BCAL0132): chemotaxis protein methyltransferase [K00575; EC 2.1.1.80]
fliG (BCAL0524): flagellar motor switch protein FliG [K02410]
fliM (BCAL3506): flagellar motor switch protein FliM [K02416]
fliN (BCAL3505): flagellar motor switch protein FliN [K02417]
motA (BCAL0126): chemotaxis protein MotA [K02556]
pomA (BCAM0777): chemotaxis protein PomA [K02556]
motB (BCAL0127): chemotaxis protein MotB [K02557]
BCAM0778: OmpA family protein [K02557]
